Glycerophospholipid metabolism in Escherichia coli KTE107 (part 1 of 2)
Subsystem of AGORA2 Escherichia coli KTE107, a genome-scale metabolic model of Escherichia coli KTE107, version 2.01. It holds 205 reactions and 74 genes.

- 1-Alkenyl-2-acylglycerol + CDPcholine <=> Choline plasmalogen + CMP + H+ in the cytosol. CDPcholine:1-alkenyl-2-acylglycerol cholinephosphotransferase, encoded by WP_016246078.1.
- 1-alkyl-sn-glycerol 3-phosphate(1-) + Acetyl-CoA + H+ <=> 2-Acetyl-1-alkyl-sn-glycero-3-phosphate + CoA in the cytosol. Acetyl-CoA:1-alkyl-sn-glycero-3-phosphate 2-O-acetyltransferase, encoded by A1WS_RS12595 or WP_000989419.1.
- 14-methyl-hexa-decanoyl-ACP + CoA <=> acyl carrier protein + fa12coa,Anteiso-C17:0 CoA Anteisoheptadecanoyl-CoA in the cytosol. 14-methyl-hexa-decanoyl-ACP[acyl-carrier-protein] transferase (EC 2.3.1.180), encoded by A1WS_RS16090.
- 2-methylbutanoyl-CoA(4-) + acyl carrier protein <=> 2-methylbutanoyl-ACP,2-methylbutyryl-ACP + CoA in the cytosol. 2-methylbutanoyl-CoA[acyl-carrier-protein] transferase (EC 2.3.1.180), encoded by A1WS_RS16090.
- 12-methyl-tetra-decanoyl-ACP + CoA <=> acyl carrier protein + fa4coa,Anteiso-C15:0 CoA Anteisopentadecanoyl-CoA in the cytosol. 12-methyl-tetra-decanoyl-ACP[acyl-carrier-protein] transferase (EC 2.3.1.180), encoded by A1WS_RS16090.
- acyl carrier protein + isobutyryl-CoA(4-) <=> 2-methylpropionyl-ACP,isobutyryl-ACP + CoA in the cytosol. 2-methylpropionyl-CoA[acyl-carrier-protein] transferase (EC 2.3.1.180), encoded by A1WS_RS16090.
- 14-methyl-pentadecanoyl-ACP + CoA <=> acyl carrier protein + fa6coa,Iso-C16:0 CoA Isohexadecanoyl-CoA in the cytosol. 14-methyl-pentadecanoyl-ACP[acyl-carrier-protein] transferase (EC 2.3.1.180), encoded by A1WS_RS16090.
- 15-methyl-hexa-decanoyl-ACP + CoA <=> acyl carrier protein + fa11coa, Iso-C17:0 CoA Isoheptadecanoyl-CoA in the cytosol. 15-methyl-hexa-decanoyl-ACP[acyl-carrier-protein] transferase (EC 2.3.1.180), encoded by A1WS_RS16090.
- 13-methyl-tetra-decanoyl-ACP + CoA <=> acyl carrier protein + fa3coa,Iso-C15:0 CoA Isopentadecanoyl-CoA in the cytosol. 13-methyl-tetra-decanoyl-ACP[acyl-carrier-protein] transferase (EC 2.3.1.180), encoded by A1WS_RS16090.
- 12-methyl-tridecanoyl-ACP + CoA <=> acyl carrier protein + fa1coa,Iso-C14:0 CoA Isotetradecanoyl-CoA in the cytosol. 12-methyl-tridecanoyl-ACP[acyl-carrier-protein] transferase (EC 2.3.1.180), encoded by A1WS_RS16090.
- acyl carrier protein + Isovaleryl-CoA <=> 3-methylbutanoyl-ACP,isovaleryl-ACP + CoA in the cytosol. 3-methylbutanoyl-CoA[acyl-carrier-protein] transferase (EC 2.3.1.180), encoded by A1WS_RS16090.
- CoA + Palmitoyl-ACP (n-C16:0ACP) <=> acyl carrier protein + Palmitoyl-CoA (n-C16:0CoA) in the cytosol. hexadecanoyl-ACP[acyl-carrier-protein] transferase (EC 2.3.1.180), encoded by A1WS_RS16090.
- CoA + Octadecanoyl-ACP (n-C18:0ACP) <=> acyl carrier protein + Stearoyl-CoA (n-C18:0CoA) in the cytosol. stearyl-ACP[acyl-carrier-protein] transferase (EC 2.3.1.180), encoded by A1WS_RS16090.
- CoA + Myristoyl-ACP (n-C14:0ACP) <=> acyl carrier protein + Tetradecanoyl-CoA (n-C14:0CoA) in the cytosol. tetradecanoyl-ACP[acyl-carrier-protein] transferase (EC 2.3.1.180), encoded by A1WS_RS16090.
- 1-tetradecanoyl-sn-glycerol 3-phosphate + Tetradecanoyl-CoA (n-C14:0CoA) => CoA + 1,2-ditetradecanoyl-sn-glycerol 3-phosphate in the cytosol. myristoyl-1-acylglycerol-3-phosphate O-acyltransferase (EC 2.3.1.51), encoded by A1WS_RS05945 or WP_000965722.1.
- CTP + H+ + 1,2-ditetradecanoyl-sn-glycerol 3-phosphate => CDP-1,2-ditetradecanoylglycerol + Diphosphate in the cytosol. CDP-diacylglycerol synthetase (n-C14:0) (EC 2.7.7.41), encoded by WP_000922446.1 or A1WS_RS21160 or A1WS_RS14200.
- CDP-1,2-ditetradecanoylglycerol + H2O => CMP + 2 H+ + 1,2-ditetradecanoyl-sn-glycerol 3-phosphate in the cytosol. CDP-Diacylglycerol pyrophostatase (n-C14:0) (EC 3.6.1.26), encoded by WP_000708995.1 or A1WS_RS01575.
- CDP-1,2-ditetradecanoylglycerol + Glycerol 3-phosphate => CMP + H+ + Phosphatidylglycerophosphate (ditetradecanoyl, n-C14:0) in the cytosol. Phosphatidylglycerol synthase (n-C14:0) (EC 2.7.8.5), encoded by A1WS_RS11785 or A1WS_RS14205 or WP_001160187.1.
- H2O + Phosphatidylglycerophosphate (ditetradecanoyl, n-C14:0) => Phosphatidylglycerol (ditetradecanoyl, n-C14:0) + phosphate in the cytosol. phosphatidylglycerol phosphate phosphatase (n-C14:0) (EC 3.1.3.27), encoded by (A1WS_RS19390 or WP_000154044.1) or (WP_001256538.1 or A1WS_RS15010).
- 2 Phosphatidylglycerol (ditetradecanoyl, n-C14:0) <=> cardiolipin (tetratetradecanoyl, n-C14:0) + Glycerol in the cytosol. myristoyl-cardiolipin synthase (EC 2.7.8.-), encoded by A1WS_RS17780 or A1WS_RS15460 or A1WS_RS20070.
- 2 Phosphatidylglycerol (dihexadecanoyl, n-C16:0) <=> cardiolipin (tetrahexadecanoyl, n-C16:0) + Glycerol in the cytosol. palmitoyl-cardiolipin synthase (EC 2.7.8.-), encoded by A1WS_RS20070 or A1WS_RS17780 or A1WS_RS15460.
- 2 Phosphatidylglycerol (dioctadecanoyl, n-C18:0) <=> cardiolipin (tetraoctadecanoyl, n-C18:0) + Glycerol in the cytosol. stearoyl-cardiolipin synthase (EC 2.7.8.-), encoded by A1WS_RS15460 or A1WS_RS17780 or A1WS_RS20070.
- 2 Phosphatidylglycerol (12-methyl-tetradecanoyl, anteiso-C15) <=> cardiolipin (12-methyl-tetradecanoyl, anteiso-C15) + Glycerol in the cytosol. anteisopentadecanoyl-cardiolipin synthase (EC 2.7.8.-), encoded by A1WS_RS20070 or A1WS_RS15460 or A1WS_RS17780.
- 2 Phosphatidylglycerol (14-methyl-hexadecanoyl, anteiso-C17) <=> cardiolipin (14-methyl-hexadecanoyl, anteiso-C17) + Glycerol in the cytosol. anteisoheptadecanoyl-cardiolipin synthase (EC 2.7.8.-), encoded by A1WS_RS20070 or A1WS_RS15460 or A1WS_RS17780.
- 2 Phosphatidylglycerol (12-methyltridecanoyl, iso-C14) <=> cardiolipin (12-methyl-tridecanoyl, iso-C14) + Glycerol in the cytosol. isotetradecanoyl-cardiolipin synthase (EC 2.7.8.-), encoded by A1WS_RS20070 or A1WS_RS15460 or A1WS_RS17780.
- 2 Phosphatidylglycerol (13-methyltetradecanoyl, iso-C15) <=> cardiolipin (13-methyl-tetradecanoyl, iso-C15) + Glycerol in the cytosol. isopentadecanoyl-cardiolipin synthase (EC 2.7.8.-), encoded by A1WS_RS15460 or A1WS_RS17780 or A1WS_RS20070.
- 2 Phosphatidylglycerol (14-methylpentadecanoyl, iso-C16) <=> cardiolipin (14-methyl-pentadecanoyl, iso-C16) + Glycerol in the cytosol. isohexadecanoyl-cardiolipin synthase (EC 2.7.8.-), encoded by A1WS_RS20070 or A1WS_RS17780 or A1WS_RS15460.
- 2 Phosphatidylglycerol (15-methyl-hexadecanoyl, iso-C17) <=> cardiolipin (15-methyl-hexadecanoyl, iso-C17) + Glycerol in the cytosol. isoheptadecanoyl-cardiolipin synthase (EC 2.7.8.-), encoded by A1WS_RS15460 or A1WS_RS17780 or A1WS_RS20070.
- Glycerol + NAD+ => glycerone + H+ + NADH in the cytosol. Glycerol dehydrogenase (EC 1.1.1.6), encoded by (A1WS_RS18715 or A1WS_RS01435 or WP_000374004.1) or (A1WS_RS18715 or WP_000374004.1 or A1WS_RS01435).
- ATP + Glycerol => ADP + Glycerol 3-phosphate + H+ in the cytosol. Glycerol Kinase (EC 2.7.1.30), encoded by A1WS_RS01535 or WP_000136788.1.
- Dodecanoyl-ACP (n-C12:0ACP) + Glycerol 3-phosphate => 1-acyl-sn-glycerol 3-phosphate(2-) + acyl carrier protein in the cytosol. glycerol-3-phosphate acyltransferase (C12:0) (EC 2.3.1.15), encoded by (A1WS_RS23650 or WP_001272796.1) or (A1WS_RS16100 and A1WS_RS05755).
- 1-acyl-sn-glycerol 3-phosphate(2-) + Dodecanoyl-ACP (n-C12:0ACP) => acyl carrier protein + 1,2-didodecanoyl-sn-glycerol 3-phosphate in the cytosol. 1-tetradecanoyl-sn-glycerol 3-phosphate O-acyltransferase (n-C12:0) (EC 2.3.1.51), encoded by A1WS_RS05945 or WP_000965722.1.
- CTP + H+ + 1,2-didodecanoyl-sn-glycerol 3-phosphate => CDP-1,2-didodecanoylglycerol + Diphosphate in the cytosol. CDP-diacylglycerol synthetase (n-C12:0) (EC 2.7.7.41), encoded by A1WS_RS21160 or A1WS_RS14200 or WP_000922446.1.
- CDP-1,2-didodecanoylglycerol + H2O => CMP + 2 H+ + 1,2-didodecanoyl-sn-glycerol 3-phosphate in the cytosol. CDP-Diacylglycerol pyrophostatase (n-C12:0) (EC 3.6.1.26), encoded by A1WS_RS01575 or WP_000708995.1.
- CDP-1,2-didodecanoylglycerol + Glycerol 3-phosphate => CMP + H+ + Phosphatidylglycerophosphate (didodecanoyl, n-C12:0) in the cytosol. Phosphatidylglycerol synthase (n-C12:0) (EC 2.7.8.5), encoded by A1WS_RS14205 or A1WS_RS11785 or WP_001160187.1.
- H2O + Phosphatidylglycerophosphate (didodecanoyl, n-C12:0) => Phosphatidylglycerol (didodecanoyl, n-C12:0) + phosphate in the cytosol. phosphatidylglycerol phosphate phosphatase (n-C14:0) (EC 3.1.3.27), encoded by (WP_000154044.1 or A1WS_RS19390) or (A1WS_RS15010 or WP_001256538.1).
- CDP-1,2-didodecanoylglycerol + L-serine => CMP + H+ + phosphatidylserine (didodecanoyl, n-C12:0) in the cytosol. Phosphatidylserine syntase (n-C12:0) (EC 2.7.8.8), encoded by A1WS_RS08345.
- H+ + phosphatidylserine (didodecanoyl, n-C12:0) => CO2 + phosphatidylethanolamine (didodecanoyl, n-C12:0) in the cytosol. Phosphatidylserine decarboxylase (n-C12:0) (EC 4.1.1.65), encoded by A1WS_RS23055.
- 1-acyl-sn-glycerol 3-phosphate(2-) + H2O => laurate + Glycerol 3-phosphate + H+ in the cytosol. Lysophospholipase L1 (2-acylglycerophosphotidate, n-C12:0) (EC 3.1.1.5), encoded by A1WS_RS02020 or WP_000487640.1.
- Glycerol 3-phosphate + Myristoyl-ACP (n-C14:0ACP) => 1-tetradecanoyl-sn-glycerol 3-phosphate + acyl carrier protein in the cytosol. glycerol-3-phosphate acyltransferase (C14:0) (EC 2.3.1.15), encoded by (A1WS_RS23650 or WP_001272796.1) or (A1WS_RS05755 and A1WS_RS16100).
- 1-tetradecanoyl-sn-glycerol 3-phosphate + Myristoyl-ACP (n-C14:0ACP) => acyl carrier protein + 1,2-ditetradecanoyl-sn-glycerol 3-phosphate in the cytosol. 1-tetradecanoyl-sn-glycerol 3-phosphate O-acyltransferase (n-C14:0) (EC 2.3.1.51), encoded by A1WS_RS05945 or WP_000965722.1.
- 1-tetradecanoyl-sn-glycerol 3-phosphate + H2O => Glycerol 3-phosphate + H+ + tetradecanoate (n-C14:0) in the cytosol. Lysophospholipase L1 (2-acylglycerophosphotidate, n-C14:0) (EC 3.1.1.5), encoded by A1WS_RS02020 or WP_000487640.1.
- Glycerol 3-phosphate + cis-tetradec-7-enoyl-[acyl-carrier protein] (n-C14:1) => 1-tetradec-7-enoyl-sn-glycerol 3-phosphate + acyl carrier protein in the cytosol. glycerol-3-phosphate acyltransferase (C14:1) (EC 2.3.1.15), encoded by (A1WS_RS23650 or WP_001272796.1) or (A1WS_RS05755 and A1WS_RS16100).
- 1-tetradec-7-enoyl-sn-glycerol 3-phosphate + cis-tetradec-7-enoyl-[acyl-carrier protein] (n-C14:1) => acyl carrier protein + 1,2-ditetradec-7-enoyl-sn-glycerol 3-phosphate in the cytosol. 1-tetradec-7-enoyl-sn-glycerol 3-phosphate O-acyltransferase (n-C14:1) (EC 2.3.1.51), encoded by A1WS_RS05945 or WP_000965722.1.
- CTP + H+ + 1,2-ditetradec-7-enoyl-sn-glycerol 3-phosphate => CDP-1,2-ditetradec-7-enoylglycerol + Diphosphate in the cytosol. CDP-diacylglycerol synthetase (n-C14:1) (EC 2.7.7.41), encoded by WP_000922446.1 or A1WS_RS14200 or A1WS_RS21160.
- CDP-1,2-ditetradec-7-enoylglycerol + H2O => CMP + 2 H+ + 1,2-ditetradec-7-enoyl-sn-glycerol 3-phosphate in the cytosol. CDP-Diacylglycerol pyrophostatase (n-C14:1) (EC 3.6.1.26), encoded by A1WS_RS01575 or WP_000708995.1.
- CDP-1,2-ditetradec-7-enoylglycerol + Glycerol 3-phosphate => CMP + H+ + Phosphatidylglycerophosphate (ditetradec-7-enoyl, n-C14:1) in the cytosol. Phosphatidylglycerol synthase (n-C14:1) (EC 2.7.8.5), encoded by WP_001160187.1 or A1WS_RS11785 or A1WS_RS14205.
- H2O + Phosphatidylglycerophosphate (ditetradec-7-enoyl, n-C14:1) => Phosphatidylglycerol (ditetradec-7-enoyl, n-C14:1) + phosphate in the cytosol. phosphatidylglycerol phosphate phosphatase (n-C14:1) (EC 3.1.3.27), encoded by (A1WS_RS19390 or WP_000154044.1) or (WP_001256538.1 or A1WS_RS15010).
- CDP-1,2-ditetradec-7-enoylglycerol + L-serine => CMP + H+ + phosphatidylserine (ditetradec-7-enoyl, n-C14:1) in the cytosol. Phosphatidylserine syntase (n-C14:1) (EC 2.7.8.8), encoded by A1WS_RS08345.
- H+ + phosphatidylserine (ditetradec-7-enoyl, n-C14:1) => CO2 + phosphatidylethanolamine (ditetradec-7-enoyl, n-C14:1) in the cytosol. Phosphatidylserine decarboxylase (n-C14:1) (EC 4.1.1.65), encoded by A1WS_RS23055.
- 1-tetradec-7-enoyl-sn-glycerol 3-phosphate + H2O => Glycerol 3-phosphate + H+ + tetradecenoate (n-C14:1) in the cytosol. Lysophospholipase L1 (2-acylglycerophosphotidate, n-C14:1) (EC 3.1.1.5), encoded by A1WS_RS02020 or WP_000487640.1.
- Glycerol 3-phosphate + Palmitoyl-ACP (n-C16:0ACP) => 1-hexadecanoyl-sn-glycerol 3-phosphate + acyl carrier protein in the cytosol. glycerol-3-phosphate acyltransferase (C16:0) (EC 2.3.1.15), encoded by (WP_001272796.1 or A1WS_RS23650) or (A1WS_RS16100 and A1WS_RS05755).
- 1-hexadecanoyl-sn-glycerol 3-phosphate + Palmitoyl-CoA (n-C16:0CoA) => CoA + 1,2-dihexadecanoyl-sn-glycerol 3-phosphate in the cytosol. palmitoyl-1-acylglycerol-3-phosphate O-acyltransferase (EC 2.3.1.51), encoded by WP_000965722.1 or A1WS_RS05945.
- CTP + H+ + 1,2-dihexadecanoyl-sn-glycerol 3-phosphate => CDP-1,2-dihexadecanoylglycerol + Diphosphate in the cytosol. CDP-diacylglycerol synthetase (n-C16:0) (EC 2.7.7.41), encoded by A1WS_RS21160 or A1WS_RS14200 or WP_000922446.1.
- CDP-1,2-dihexadecanoylglycerol + H2O => CMP + 2 H+ + 1,2-dihexadecanoyl-sn-glycerol 3-phosphate in the cytosol. CDP-Diacylglycerol pyrophostatase (n-C16:0) (EC 3.6.1.26), encoded by WP_000708995.1 or A1WS_RS01575.
- CDP-1,2-dihexadecanoylglycerol + Glycerol 3-phosphate => CMP + H+ + Phosphatidylglycerophosphate (dihexadecanoyl, n-C16:0) in the cytosol. Phosphatidylglycerol synthase (n-C16:0) (EC 2.7.8.5), encoded by A1WS_RS14205 or A1WS_RS11785 or WP_001160187.1.
- H2O + Phosphatidylglycerophosphate (dihexadecanoyl, n-C16:0) => Phosphatidylglycerol (dihexadecanoyl, n-C16:0) + phosphate in the cytosol. phosphatidylglycerol phosphate phosphatase (n-C16:0) (EC 3.1.3.27), encoded by (A1WS_RS19390 or WP_000154044.1) or (WP_001256538.1 or A1WS_RS15010).
- CDP-1,2-dihexadecanoylglycerol + L-serine => CMP + H+ + phosphatidylserine (dihexadecanoyl, n-C16:0) in the cytosol. Phosphatidylserine syntase (n-C16:0) (EC 2.7.8.8), encoded by A1WS_RS08345.
- H+ + phosphatidylserine (dihexadecanoyl, n-C16:0) => CO2 + phosphatidylethanolamine (dihexadecanoyl, n-C16:0) in the cytosol. Phosphatidylserine decarboxylase (n-C16:0) (EC 4.1.1.65), encoded by A1WS_RS23055.
- 1-hexadecanoyl-sn-glycerol 3-phosphate + Palmitoyl-ACP (n-C16:0ACP) => acyl carrier protein + 1,2-dihexadecanoyl-sn-glycerol 3-phosphate in the cytosol. 1-hexadecanoyl-sn-glycerol 3-phosphate O-acyltransferase (n-C16:0) (EC 2.3.1.51), encoded by A1WS_RS05945 or WP_000965722.1.
- 1-hexadecanoyl-sn-glycerol 3-phosphate + H2O => Glycerol 3-phosphate + H+ + Hexadecanoate (n-C16:0) in the cytosol. Lysophospholipase L1 (2-acylglycerophosphotidate, n-C16:0) (EC 3.1.1.5), encoded by A1WS_RS02020 or WP_000487640.1.
- Glycerol 3-phosphate + cis-hexadec-9-enoyl-[acyl-carrier protein] (n-C16:1) => 1-hexadec-9-enoyl-sn-glycerol 3-phosphate + acyl carrier protein in the cytosol. glycerol-3-phosphate acyltransferase (C16:1) (EC 2.3.1.15), encoded by (A1WS_RS23650 or WP_001272796.1) or (A1WS_RS05755 and A1WS_RS16100).
- 1-hexadec-9-enoyl-sn-glycerol 3-phosphate + cis-hexadec-9-enoyl-[acyl-carrier protein] (n-C16:1) => acyl carrier protein + 1,2-dihexadec-9-enoyl-sn-glycerol 3-phosphate in the cytosol. 1-hexadec-7-enoyl-sn-glycerol 3-phosphate O-acyltransferase (n-C16:1) (EC 2.3.1.51), encoded by WP_000965722.1 or A1WS_RS05945.
- CTP + H+ + 1,2-dihexadec-9-enoyl-sn-glycerol 3-phosphate => CDP-1,2-dihexadec-9-enoylglycerol + Diphosphate in the cytosol. CDP-diacylglycerol synthetase (n-C16:1) (EC 2.7.7.41), encoded by A1WS_RS14200 or A1WS_RS21160 or WP_000922446.1.
- CDP-1,2-dihexadec-9-enoylglycerol + H2O => CMP + 2 H+ + 1,2-dihexadec-9-enoyl-sn-glycerol 3-phosphate in the cytosol. CDP-Diacylglycerol pyrophostatase (n-C16:1) (EC 3.6.1.26), encoded by WP_000708995.1 or A1WS_RS01575.
- CDP-1,2-dihexadec-9-enoylglycerol + Glycerol 3-phosphate => CMP + H+ + Phosphatidylglycerophosphate (dihexadec-9-enoyl, n-C16:1) in the cytosol. Phosphatidylglycerol synthase (n-C16:1) (EC 2.7.8.5), encoded by WP_001160187.1 or A1WS_RS14205 or A1WS_RS11785.
- H2O + Phosphatidylglycerophosphate (dihexadec-9-enoyl, n-C16:1) => Phosphatidylglycerol (dihexadec-9-enoyl, n-C16:1) + phosphate in the cytosol. phosphatidylglycerol phosphate phosphatase (n-C16:1) (EC 3.1.3.27), encoded by (A1WS_RS19390 or WP_000154044.1) or (A1WS_RS15010 or WP_001256538.1).
- CDP-1,2-dihexadec-9-enoylglycerol + L-serine => CMP + H+ + phosphatidylserine (dihexadec-9-enoyl, n-C16:1) in the cytosol. Phosphatidylserine syntase (n-C16:1) (EC 2.7.8.8), encoded by A1WS_RS08345.
- H+ + phosphatidylserine (dihexadec-9-enoyl, n-C16:1) => CO2 + phosphatidylethanolamine (dihexadec-9enoyl, n-C16:1) in the cytosol. Phosphatidylserine decarboxylase (n-C16:1) (EC 4.1.1.65), encoded by A1WS_RS23055.
- 1-hexadec-9-enoyl-sn-glycerol 3-phosphate + H2O => Glycerol 3-phosphate + H+ + Hexadecenoate (n-C16:1) in the cytosol. Lysophospholipase L1 (2-acylglycerophosphotidate, n-C16:1) (EC 3.1.1.5), encoded by A1WS_RS02020 or WP_000487640.1.
- Glycerol 3-phosphate + Octadecanoyl-ACP (n-C18:0ACP) => 1-octadecanoyl-sn-glycerol 3-phosphate + acyl carrier protein in the cytosol. glycerol-3-phosphate acyltransferase (C18:0) (EC 2.3.1.15), encoded by (WP_001272796.1 or A1WS_RS23650) or (A1WS_RS16100 and A1WS_RS05755).
- 1-octadecanoyl-sn-glycerol 3-phosphate + Stearoyl-CoA (n-C18:0CoA) => CoA + 1,2-dioctadecanoyl-sn-glycerol 3-phosphate in the cytosol. stearoyl-1-acylglycerol-3-phosphate O-acyltransferase (EC 2.3.1.51), encoded by WP_000965722.1 or A1WS_RS05945.
- CTP + H+ + 1,2-dioctadecanoyl-sn-glycerol 3-phosphate => CDP-1,2-dioctadecanoylglycerol + Diphosphate in the cytosol. CDP-diacylglycerol synthetase (n-C18:0) (EC 2.7.7.41), encoded by WP_000922446.1 or A1WS_RS14200 or A1WS_RS21160.
- CDP-1,2-dioctadecanoylglycerol + H2O => CMP + 2 H+ + 1,2-dioctadecanoyl-sn-glycerol 3-phosphate in the cytosol. CDP-Diacylglycerol pyrophostatase (n-C18:0) (EC 3.6.1.26), encoded by WP_000708995.1 or A1WS_RS01575.
- CDP-1,2-dioctadecanoylglycerol + Glycerol 3-phosphate => CMP + H+ + Phosphatidylglycerophosphate (dioctadecanoyl, n-C18:0) in the cytosol. Phosphatidylglycerol synthase (n-C18:0) (EC 2.7.8.5), encoded by WP_001160187.1 or A1WS_RS14205 or A1WS_RS11785.
- H2O + Phosphatidylglycerophosphate (dioctadecanoyl, n-C18:0) => Phosphatidylglycerol (dioctadecanoyl, n-C18:0) + phosphate in the cytosol. phosphatidylglycerol phosphate phosphatase (n-C18:0) (EC 3.1.3.27), encoded by (A1WS_RS19390 or WP_000154044.1) or (WP_001256538.1 or A1WS_RS15010).
- CDP-1,2-dioctadecanoylglycerol + L-serine => CMP + H+ + phosphatidylserine (dioctadecanoyl, n-C18:0) in the cytosol. Phosphatidylserine syntase (n-C18:0) (EC 2.7.8.8), encoded by A1WS_RS08345.
- H+ + phosphatidylserine (dioctadecanoyl, n-C18:0) => CO2 + phosphatidylethanolamine (dioctadecanoyl, n-C18:0) in the cytosol. Phosphatidylserine decarboxylase (n-C18:0) (EC 4.1.1.65), encoded by A1WS_RS23055.
- 1-octadecanoyl-sn-glycerol 3-phosphate + Octadecanoyl-ACP (n-C18:0ACP) => acyl carrier protein + 1,2-dioctadecanoyl-sn-glycerol 3-phosphate in the cytosol. 1-octadecanoyl-sn-glycerol 3-phosphate O-acyltransferase (n-C18:0) (EC 2.3.1.51), encoded by WP_000965722.1 or A1WS_RS05945.
- 1-octadecanoyl-sn-glycerol 3-phosphate + H2O => Glycerol 3-phosphate + H+ + octadecanoate (n-C18:0) in the cytosol. Lysophospholipase L1 (2-acylglycerophosphotidate, n-C18:0) (EC 3.1.1.5), encoded by WP_000487640.1 or A1WS_RS02020.
- Glycerol 3-phosphate + cis-octadec-11-enoyl-[acyl-carrier protein] (n-C18:1) => 1-octadec-11-enoyl-sn-glycerol 3-phosphate + acyl carrier protein in the cytosol. glycerol-3-phosphate acyltransferase (C18:1) (EC 2.3.1.15), encoded by (A1WS_RS23650 or WP_001272796.1) or (A1WS_RS16100 and A1WS_RS05755).
- 1-octadec-11-enoyl-sn-glycerol 3-phosphate + cis-octadec-11-enoyl-[acyl-carrier protein] (n-C18:1) => acyl carrier protein + 1,2-dioctadec-11-enoyl-sn-glycerol 3-phosphate in the cytosol. 1-octadec-7-enoyl-sn-glycerol 3-phosphate O-acyltransferase (n-C18:1) (EC 2.3.1.51), encoded by WP_000965722.1 or A1WS_RS05945.
- CTP + H+ + 1,2-dioctadec-11-enoyl-sn-glycerol 3-phosphate => CDP-1,2-dioctadec-11-enoylglycerol + Diphosphate in the cytosol. CDP-diacylglycerol synthetase (n-C18:1) (EC 2.7.7.41), encoded by WP_000922446.1 or A1WS_RS14200 or A1WS_RS21160.
- CDP-1,2-dioctadec-11-enoylglycerol + H2O => CMP + 2 H+ + 1,2-dioctadec-11-enoyl-sn-glycerol 3-phosphate in the cytosol. CDP-Diacylglycerol pyrophostatase (n-C18:1) (EC 3.6.1.26), encoded by A1WS_RS01575 or WP_000708995.1.
- CDP-1,2-dioctadec-11-enoylglycerol + Glycerol 3-phosphate => CMP + H+ + Phosphatidylglycerophosphate (dioctadec-11-enoyl, n-C18:1) in the cytosol. Phosphatidylglycerol synthase (n-C18:1) (EC 2.7.8.5), encoded by A1WS_RS14205 or A1WS_RS11785 or WP_001160187.1.
- H2O + Phosphatidylglycerophosphate (dioctadec-11-enoyl, n-C18:1) => Phosphatidylglycerol (dioctadec-11-enoyl, n-C18:1) + phosphate in the cytosol. phosphatidylglycerol phosphate phosphatase (n-C18:1) (EC 3.1.3.27), encoded by (WP_000154044.1 or A1WS_RS19390) or (A1WS_RS15010 or WP_001256538.1).
- CDP-1,2-dioctadec-11-enoylglycerol + L-serine => CMP + H+ + phosphatidylserine (dioctadec-11-enoyl, n-C18:1) in the cytosol. Phosphatidylserine syntase (n-C18:1) (EC 2.7.8.8), encoded by A1WS_RS08345.
- H+ + phosphatidylserine (dioctadec-11-enoyl, n-C18:1) => CO2 + phosphatidylethanolamine (dioctadec-11-enoyl, n-C18:1) in the cytosol. Phosphatidylserine decarboxylase (n-C18:1) (EC 4.1.1.65), encoded by A1WS_RS23055.
- 1-octadec-11-enoyl-sn-glycerol 3-phosphate + H2O => Glycerol 3-phosphate + H+ + octadecenoate (n-C18:1) in the cytosol. Lysophospholipase L1 (2-acylglycerophosphotidate, n-C18:1) (EC 3.1.1.5), encoded by A1WS_RS02020 or WP_000487640.1.
- fa4coa,Anteiso-C15:0 CoA Anteisopentadecanoyl-CoA + Glycerol 3-phosphate + H+ => 1-anteisopentadecanoyl-sn-glycerol 3-phosphate (12-methyl-tetradecanoyl, anteiso-C15) + CoA in the cytosol. anteisopentadecanoyl-glycerol-3-phosphate O-acyltransferase (EC 2.3.1.15), encoded by (A1WS_RS23650 or WP_001272796.1) or (A1WS_RS16100 and A1WS_RS05755).
- 1-anteisopentadecanoyl-sn-glycerol 3-phosphate (12-methyl-tetradecanoyl, anteiso-C15) + fa4coa,Anteiso-C15:0 CoA Anteisopentadecanoyl-CoA => CoA + H+ + 1,2-dianteisopentadecanoyl-sn-glycerol 3-phosphate (12-methyl-tetradecanoyl, anteiso-C15) in the cytosol. anteisopentadecanoyl-1-acylglycerol-3-phosphate O-acyltransferase (EC 2.3.1.51), encoded by WP_000965722.1 or A1WS_RS05945.
- CTP + H+ + 1,2-dianteisopentadecanoyl-sn-glycerol 3-phosphate (12-methyl-tetradecanoyl, anteiso-C15) => CDP-1,2-dianteisopentadecanoylglycerol (12-methyl-tetradecanoyl, anteiso-C15) + Diphosphate in the cytosol. anteisopentadecanoyl-phosphatidate cytidylyltransferase (EC 2.7.7.41), encoded by WP_000922446.1 or A1WS_RS21160 or A1WS_RS14200.
- CDP-1,2-dianteisopentadecanoylglycerol (12-methyl-tetradecanoyl, anteiso-C15) + Glycerol 3-phosphate => CMP + H+ + Phosphatidylglycerophosphate (12-methyl-tetradecanoyl, anteiso-C15) in the cytosol. anteisopentadecanoyl-CDPdiacylglycerolsn-glycerol-3-phosphate 3-phosphatidyltransferase (EC 2.7.8.5), encoded by WP_001160187.1 or A1WS_RS11785 or A1WS_RS14205.
- H2O + Phosphatidylglycerophosphate (12-methyl-tetradecanoyl, anteiso-C15) => Phosphatidylglycerol (12-methyl-tetradecanoyl, anteiso-C15) + phosphate in the cytosol. anteisopentadecanoyl-Phosphatidylglycerophosphate phosphohydrolase (EC 3.1.3.27), encoded by (WP_000154044.1 or A1WS_RS19390) or (A1WS_RS15010 or WP_001256538.1).
- CDP-1,2-dianteisopentadecanoylglycerol (12-methyl-tetradecanoyl, anteiso-C15) + L-serine => CMP + H+ + Phosphatidylserine (12-methyl-tetradecanoyl, anteiso-C15) in the cytosol. anteisopentadecanoyl-CDPdiacylglycerol-serine O-phosphatidyltransferase (EC 2.7.8.8), encoded by A1WS_RS08345.
- H+ + Phosphatidylserine (12-methyl-tetradecanoyl, anteiso-C15) => CO2 + Phosphatidylethanolamine (12-methyl-tetradecanoyl, anteiso-C15) in the cytosol. anteisopentadecanoyl-phosphatidylserine decarboxylase (EC 4.1.1.65), encoded by A1WS_RS23055.
- fa12coa,Anteiso-C17:0 CoA Anteisoheptadecanoyl-CoA + Glycerol 3-phosphate => 1-anteisoheptadecanoyl-sn-glycerol 3-phosphate (14-methyl-hexadecanoyl, anteiso-C17) + CoA in the cytosol. anteisoheptadecanoyl-glycerol-3-phosphate O-acyltransferase (EC 2.3.1.15), encoded by (A1WS_RS23650 or WP_001272796.1) or (A1WS_RS05755 and A1WS_RS16100).
- 1-anteisoheptadecanoyl-sn-glycerol 3-phosphate (14-methyl-hexadecanoyl, anteiso-C17) + fa12coa,Anteiso-C17:0 CoA Anteisoheptadecanoyl-CoA => CoA + 1,2-dianteisoheptadecanoyl-sn-glycerol 3-phosphate (14-methyl-hexadecanoyl, anteiso-C17) in the cytosol. anteisoheptadecanoyl-1-acylglycerol-3-phosphate O-acyltransferase (EC 2.3.1.51), encoded by A1WS_RS05945 or WP_000965722.1.
- CTP + H+ + 1,2-dianteisoheptadecanoyl-sn-glycerol 3-phosphate (14-methyl-hexadecanoyl, anteiso-C17) => CDP-1,2-dianteisoheptadecanoylglycerol (14-methyl-hexadecanoyl, anteiso-C17) + Diphosphate in the cytosol. anteisoheptadecanoyl-phosphatidate cytidylyltransferase (EC 2.7.7.41), encoded by WP_000922446.1 or A1WS_RS21160 or A1WS_RS14200.
- CDP-1,2-dianteisoheptadecanoylglycerol (14-methyl-hexadecanoyl, anteiso-C17) + Glycerol 3-phosphate => CMP + H+ + Phosphatidylglycerophosphate (14-methyl-hexadecanoyl, anteiso-C17) in the cytosol. anteisoheptadecanoyl-CDPdiacylglycerolsn-glycerol-3-phosphate 3-phosphatidyltransferase (EC 2.7.8.5), encoded by A1WS_RS11785 or A1WS_RS14205 or WP_001160187.1.
- H2O + Phosphatidylglycerophosphate (14-methyl-hexadecanoyl, anteiso-C17) => Phosphatidylglycerol (14-methyl-hexadecanoyl, anteiso-C17) + phosphate in the cytosol. anteisoheptadecanoyl-Phosphatidylglycerophosphate phosphohydrolase (EC 3.1.3.27), encoded by (WP_000154044.1 or A1WS_RS19390) or (A1WS_RS15010 or WP_001256538.1).
- CDP-1,2-dianteisoheptadecanoylglycerol (14-methyl-hexadecanoyl, anteiso-C17) + L-serine => CMP + H+ + Phosphatidylserine (14-methyl-hexadecanoyl, anteiso-C17) in the cytosol. anteisoheptadecanoyl-CDPdiacylglycerol-serine O-phosphatidyltransferase (EC 2.7.8.8), encoded by A1WS_RS08345.
- H+ + Phosphatidylserine (14-methyl-hexadecanoyl, anteiso-C17) => CO2 + Phosphatidylethanolamine (14-methyl-hexadecanoyl, anteiso-C17) in the cytosol. anteisoheptadecanoyl-phosphatidylserine decarboxylase (EC 4.1.1.65), encoded by A1WS_RS23055.